SRR9275515.asm1 (Gibbons-Lab/2021_microbiome_course_data): Murein Biosynthesis
Organism: an organism or community that the file does not name
6 reactions and 5 genes.
The model file names no subsystems; reactions are grouped by the subsystem or pathway that their identifiers have in BiGG, VMH, KEGG or MetaCyc, so a group may be only a fragment of its pathway.

- N-Acetyl-D-mannosamine + H2O + Phosphoenolpyruvate <-> N-Acetylneuraminate + Phosphate in the cytosol. N-Acetylneuraminate pyruvate-lyase (EC 2.5.1.56), no gene assigned.
- H2O + Two linked disacharide pentapeptide and tripeptide murein units (uncrosslinked, middle of chain) -> D-Alanine + Two linked disacharide tetrapeptide and tripeptide murein units (uncrosslinked, middle of chain) in the periplasm. Murein D,D-carboxypeptidase (murein5p3p) (periplasm) (EC 3.4.16.4), no gene assigned.
- 2 Undecaprenyl-diphospho-N-acetylmuramoyl-(N-acetylglucosamine)-L-ala-D-glu-meso-2,6-diaminopimeloyl-D-ala-D-ala [cytosol] -> 2 H+ [cytosol] + Two linked disacharide pentapeptide murein units (uncrosslinked, middle of chain) [periplasm] + 2 Undecaprenyl diphosphate [cytosol]. Murein polymerizing transglycosylase, encoded by k141_24_167 or k141_27_161 or k141_27_166 or k141_32_47 or (k141_24_167 and k141_27_161) or (k141_27_161 and k141_32_47).
- Two linked disacharide pentapeptide murein units (uncrosslinked, middle of chain) -> D-Alanine + Two disacharide linked murein units, pentapeptide crosslinked tetrapeptide (A2pm->D-ala) (middle of chain) in the periplasm. Murein crosslinking transpeptidase 1A:(A2pm->D-ala) (periplasm), encoded by k141_24_167 or k141_24_49 or k141_27_166 or k141_32_47 or (k141_24_49 and k141_32_47).
- H2O + Two disacharide linked murein units, pentapeptide crosslinked tetrapeptide (A2pm->D-ala) (middle of chain) -> D-Alanyl-D-alanine + Two disacharide linked murein units, tripeptide crosslinked tetrapeptide (A2pm->D-ala) (middle of chain) in the periplasm. Murein L,D-carboxypeptidase (murein5px4p) (periplasm) (EC 3.4.17.13), no gene assigned.
- Two linked disacharide pentapeptide murein units (uncrosslinked, middle of chain) -> D-Alanyl-D-alanine + Two disacharide linked murein units, pentapeptide corsslinked tripeptide (A2pm->A2pm) (middle of chain) in the periplasm. Murein crosslinking transpeptidase 1B:(A2pm->A2pm) (periplasm), encoded by k141_24_167 or k141_24_49 or k141_32_47.